One subsystem of m9-EX_T4hcinnm_e:2.02-EX_fer_e:1.4505Context_Model (extrevaro/e-merlin), a genome-scale metabolic model of Pseudomonas putida KT2440: 9 reactions and 14 genes.
The model file names no subsystems; reactions are grouped by the subsystem or pathway that their identifiers have in BiGG, VMH, KEGG or MetaCyc, so a group may be only a fragment of its pathway.

reaction | equation | compartment | EC | gene rule | PMID
5 formethyltetrahydrofolate cyclo ligase | 5-Formyltetrahydrofolate + ATP C10H12N5O13P3 => ADP C10H12N5O10P2 + 5,10-Methenyltetrahydrofolate + Phosphate | cytosol | 6.3.3.2 | PP_5203 | -
Methenyltetrahydrofolate cyclohydrolase | H2O + 5,10-Methenyltetrahydrofolate <=> 10-Formyltetrahydrofolate + H+ | cytosol | 1.5.1.15, 3.5.4.9 | PP_1945 or PP_2265 | -
Formyltetrahydrofolate deformylase | 10-Formyltetrahydrofolate + H2O => Formate + H+ + 5,6,7,8-Tetrahydrofolate | cytosol | 3.5.1.10 | PP_0327 or PP_1367 or PP_1943 | -
Methylenetetrahydrofolate dehydrogenase (NADP) | 5,10-Methylenetetrahydrofolate + NADP+ <=> 5,10-Methenyltetrahydrofolate + NADPH | cytosol | 1.5.1.5 | PP_1945 or PP_2265 | -
Glycolaldehyde dehydrogenase | Glycolaldehyde + H2O + NAD+ => Glycolate C2H3O3 + 2 H+ + NADH | cytosol | 1.2.1.21 | PP_0545 or PP_2680 | -
2-amino-4-hydroxy-6-hydroxymethyldihydropteridine diphosphokinase | 2 Amino 4 hydroxy 6 hydroxymethyl 7 8 dihydropteridine C7H9N5O2 + ATP C10H12N5O13P3 => 2 Amino 4 hydroxy 6 hydroxymethyl 7 8 dihydropteridine diphosphate C7H8N5O8P2 + AMP C10H12N5O7P + H+ | cytosol | - | PP_0393 or PP_4698 | -
Dihydropteroate synthase | 2 Amino 4 hydroxy 6 hydroxymethyl 7 8 dihydropteridine diphosphate C7H8N5O8P2 + 4-Aminobenzoate => Dihydropteroate + Diphosphate | cytosol | 2.5.1.15 | PP_4717 | -
5,10-methylenetetrahydrofolate reductase (NADH) | 2 H+ + 5,10-Methylenetetrahydrofolate + NADH => 5-Methyltetrahydrofolate + NAD+ | cytosol | 1.5.1.20 | PP_4977 | -
Aminomethyltransferase | 5-Formyltetrahydrofolate + H+ => H2O + 5,10-Methenyltetrahydrofolate | cytosol | 2.1.2.10 | PP_0986 or PP_5194 | -

Genes: PP_4717, PP_5203, PP_0327, PP_1367, PP_1943, PP_0545, PP_2680, PP_0393, PP_4698, PP_1945, PP_2265, PP_4977, PP_0986, PP_5194

Subsystem: Folate Metabolism